Cardiolipin Biosynthesis CL(22:5(4Z,7Z,10Z,13Z,16Z)/22:5(7Z,10Z,13Z,16Z,19Z)/22:5(7Z,10Z,13Z,16Z,19Z)/20:5(5Z,8Z,11Z,14Z,17Z)) (SMP0342168)

Organism: Mus musculus
Category: Metabolite Pathway / Metabolic

Description
Cardiolipin (CL) is an important component of the inner mitochondrial membrane where it constitutes about 20% of the total lipid composition. It is essential for the optimal function of numerous enzymes that are involved in mitochondrial energy metabolism (Wikipedia). Cardiolipin biosynthesis occurs mainly in the mitochondria, but there also exists an alternative synthesis route for CDP-diacylglycerol that takes place in the endoplasmic reticulum. This second route may supplement this pathway. All membrane-localized enzymes are coloured dark green in the image. First, dihydroxyacetone phosphate (or glycerone phosphate) from glycolysis is used by the cytosolic enzyme glycerol-3-phosphate dehydrogenase [NAD(+)] to synthesize sn-glycerol 3-phosphate. Second, the mitochondrial outer membrane enzyme glycerol-3-phosphate acyltransferase esterifies an acyl-group to the sn-1 position of sn-glycerol 3-phosphate to form 1-acyl-sn-glycerol 3-phosphate (lysophosphatidic acid or LPA). Third, the enzyme 1-acyl-sn-glycerol-3-phosphate acyltransferase converts LPA into phosphatidic acid (PA or 1,2-diacyl-sn-glycerol 3-phosphate) by esterifying an acyl-group to the sn-2 position of the glycerol backbone. PA is then transferred to the inner mitochondrial membrane to continue cardiolipin synthesis. Fourth, magnesium-dependent phosphatidate cytidylyltransferase catalyzes the conversion of PA into CDP-diacylglycerol. Fifth, CDP-diacylglycerol--glycerol-3-phosphate 3-phosphatidyltransferase synthesizes phosphatidylglycerophosphate (PGP). Sixth, phosphatidylglycerophosphatase and protein-tyrosine phosphatase dephosphorylates PGP to form phosphatidylglycerol (PG). Last, cardiolipin synthase catalyzes the synthesis of cardiolipin by transferring a phosphatidyl group from a second CDP-diacylglycerol to PG. It requires a divalent metal cation cofactor.

References
PMID 3027100, PMID 3755721, PMID 3015943, PMID 1721057, PMID 16682971, PMID 16141072